AGORA2 Bifidobacterium bifidum S17: Pentose and glucuronate interconversions
Organism: Bifidobacterium bifidum S17
5 reactions and 4 genes.

1. L-arabinitol:NADP oxidoreductase (ABTOXy), EC 1.1.1.21
   L-arabinitol + NADP+ <=> L-arabinose + H+ + NADPH  (cytosol)
   Genes: 883062.8.peg.566 or 883062.8.peg.964
   MetaNetX MNXR757

2. L-arabinose isomerase (ARAI), EC 5.3.1.4
   L-arabinose <=> L-Ribulose  (cytosol)
   MetaNetX MNXR5440

3. L-ribulose-5-phosphate 3-epimerase (RB5PE), EC 5.1.3.22, 5.-.-.-
   L-Ribulose 5-phosphate <=> L-Xylulose 5-phosphate  (cytosol)
   Genes: 883062.5.974_38.peg
   MetaNetX MNXR5347

4. L-ribulose-phosphate 4-epimerase (RBP4E), EC 5.1.3.4
   L-Ribulose 5-phosphate <=> D-xylulose 5-phosphate(2-)  (cytosol)
   Genes: 883062.8.peg.389
   MetaNetX MNXR4588

5. xylose isomerase (XYLI1), EC 5.3.1.5
   aldehydo-D-xylose <=> D-xylulose  (cytosol)
   MetaNetX MNXR93714